One subsystem of EMBL GEMs Microbacterium oleivorans NBRC 103075, a genome-scale metabolic model of Microbacterium oleivorans NBRC 103075: 3 reactions and 4 genes.
The model file names no subsystems; reactions are grouped by the subsystem or pathway that their identifiers have in BiGG, VMH, KEGG or MetaCyc, so a group may be only a fragment of its pathway.

reaction | equation | compartment | EC | gene rule | PMID
L-alanine dehydrogenase | L-Alanine + H2O + Nicotinamide adenine dinucleotide → H+ + Nicotinamide adenine dinucleotide - reduced + Ammonium + Pyruvate | cytosol | 1.4.1.1 | ald [WP_036313646_1] | -
PUTA3 | L-Glutamate 5-semialdehyde + H2O + Nicotinamide adenine dinucleotide → L-Glutamate + 2 H+ + Nicotinamide adenine dinucleotide - reduced | cytosol | 1.2.1.88 | WP_060915929.1 | -
Ornithine transacetylase | N2-Acetyl-L-ornithine + L-Glutamate ⇌ N-Acetyl-L-glutamate + Ornithine | cytosol | 2.3.1.35 | WP_060914852.1 or argJ [WP_060915826_1] | -

Genes: ald, WP_060914852.1, argJ, WP_060915929.1

Subsystem: Amino Acid Metabolism